Cardiolipin Biosynthesis CL(i-14:0/i-22:0/i-24:0/25:0) (PW565665)

Organism: Mus musculus
Category: Metabolic
Propagated by homology from PW516023

Summary:
Cardiolipin (CL) is an important component of the inner mitochondrial membrane where it constitutes about 20% of the total lipid composition. It is essential for the optimal function of numerous enzymes that are involved in mitochondrial energy metabolism (Wikipedia). Cardiolipin biosynthesis occurs mainly in the mitochondria, but there also exists an alternative synthesis route for CDP-diacylglycerol that takes place in the endoplasmic reticulum. This second route may supplement this pathway. All membrane-localized enzymes are coloured dark green in the image. First, dihydroxyacetone phosphate (or glycerone phosphate) from glycolysis is used by the cytosolic enzyme glycerol-3-phosphate dehydrogenase [NAD(+)] to synthesize sn-glycerol 3-phosphate. Second, the mitochondrial outer membrane enzyme glycerol-3-phosphate acyltransferase esterifies an acyl-group to the sn-1 position of sn-glycerol 3-phosphate to form 1-acyl-sn-glycerol 3-phosphate (lysophosphatidic acid or LPA). Third, the enzyme 1-acyl-sn-glycerol-3-phosphate acyltransferase converts LPA into phosphatidic acid (PA or 1,2-diacyl-sn-glycerol 3-phosphate) by esterifying an acyl-group to the sn-2 position of the glycerol backbone. PA is then transferred to the inner mitochondrial membrane to continue cardiolipin synthesis. Fourth, magnesium-dependent phosphatidate cytidylyltransferase catalyzes the conversion of PA into CDP-diacylglycerol. Fifth, CDP-diacylglycerol--glycerol-3-phosphate 3-phosphatidyltransferase synthesizes phosphatidylglycerophosphate (PGP). Sixth, phosphatidylglycerophosphatase and protein-tyrosine phosphatase dephosphorylates PGP to form phosphatidylglycerol (PG). Last, cardiolipin synthase catalyzes the synthesis of cardiolipin by transferring a phosphatidyl group from a second CDP-diacylglycerol to PG. It requires a divalent metal cation cofactor.

Reactions among these elements:
1. Dihydroxyacetone phosphate + NADH => Glycerol 3-phosphate + NAD; catalysed by Glycerol-3-phosphate dehydrogenase [NAD(+)], cytoplasmic (Gpd1)
2. Isotetradecanoyl-CoA + Glycerol 3-phosphate => Coenzyme A + LysoPA(i-14:0/0:0); catalysed by Glycerol-3-phosphate acyltransferase

Proteins:
Glycerol-3-phosphate dehydrogenase [NAD(+)], cytoplasmic (Gpd1, P13707); Glycerol-3-phosphate dehydrogenase [NAD(+)], cytoplasmic (Gpd1, Q5DTS5); 1-Acyl-sn-glycerol-3-phosphate acyltransferase epsilon (Agpat5, Q9D1E8); 1-acyl-sn-glycerol-3-phosphate acyltransferase epsilon (Agpat5, Q8CGN6); Phosphatidate cytidylyltransferase 2 (Cds2, Q99L43); Phosphatidate cytidylyltransferase 2 (Cds2, Q6NSU1); CDP-diacylglycerol--glycerol-3-phosphate 3-phosphatidyltransferase, mitochondrial (Pgs1, Q8BHF7); CDP-diacylglycerol--glycerol-3-phosphate 3-phosphatidyltransferase, mitochondrial (Pgs1, Q8R4R7); Phosphatidylglycerophosphatase and protein-tyrosine phosphatase 1 (Ptpmt1, Q66GT5); Phosphatidylglycerophosphatase and protein-tyrosine phosphatase 1 (Ptpmt1, Q9D622); Glycerol-3-phosphate acyltransferase; Cardiolipin synthase

Genes in the diagram:
Gpam, Crls1

Metabolites:
CDP-DG(i-14:0/i-22:0); Coenzyme A; Cytidine monophosphate; Cytidine triphosphate; Dihydroxyacetone phosphate; Glycerol 3-phosphate; Hydrogen Ion; Isodocosanoyl-CoA; Isotetradecanoyl-CoA; LysoPA(i-14:0/0:0); NAD; NADH; PG(16:0/16:0); Phosphate; Pyrophosphate; Water